One subsystem of P1_A7 (Mvgnu/glyclact), a genome-scale metabolic model of an organism or community that the file does not name: 16 reactions and 21 genes.
The model file names no subsystems; reactions are grouped by the subsystem or pathway that their identifiers have in BiGG, VMH, KEGG or MetaCyc, so a group may be only a fragment of its pathway.

reaction | equation | compartment | EC | gene rule | PMID
Cadaverine transport via ABC system  periplasm | 1,5-Diaminopentane [periplasm] + ATP [cytosol] + H2O [cytosol] → 1,5-Diaminopentane [cytosol] + ADP [cytosol] + H+ [cytosol] + Phosphate [cytosol] | several | - | - | -
GABA transport via ABC system  periplasm | 4-Aminobutanoate [periplasm] + ATP [cytosol] + H2O [cytosol] → 4-Aminobutanoate [cytosol] + ADP [cytosol] + H+ [cytosol] + Phosphate [cytosol] | several | - | KGOJKEHJ_03975 and KGOJKEHJ_04680 | -
Cis 4 Hydroxy D proline transport via ABC system | Cis 4 Hydroxy D proline [periplasm] + ATP [cytosol] + H2O [cytosol] → Cis 4 Hydroxy D proline [cytosol] + ADP [cytosol] + H+ [cytosol] + Phosphate [cytosol] | several | - | KGOJKEHJ_01119 | -
Trans 4 Hydroxy D proline transport via ABC system | Trans 4 Hydroxy L proline [periplasm] + ATP [cytosol] + H2O [cytosol] → Trans 4 Hydroxy L proline [cytosol] + ADP [cytosol] + H+ [cytosol] + Phosphate [cytosol] | several | - | KGOJKEHJ_01119 | -
L Alaninylglutamate  LalaLglu  transport via ABC system  periplasm | L-alanine-L-glutamate [periplasm] + ATP [cytosol] + H2O [cytosol] → L-alanine-L-glutamate [cytosol] + ADP [cytosol] + H+ [cytosol] + Phosphate [cytosol] | several | - | (KGOJKEHJ_00235 and KGOJKEHJ_00238 and KGOJKEHJ_00509 and KGOJKEHJ_00510) or (KGOJKEHJ_00235 and KGOJKEHJ_00238 and KGOJKEHJ_00460 and KGOJKEHJ_00509 and KGOJKEHJ_00510) | -
Beta alanyl L alanine transport via ABC system  periplasm | ATP [cytosol] + Beta alanylL alanine [periplasm] + H2O [cytosol] → ADP [cytosol] + Beta alanylL alanine [cytosol] + H+ [cytosol] + Phosphate [cytosol] | several | - | (KGOJKEHJ_00235 and KGOJKEHJ_00238 and KGOJKEHJ_00509 and KGOJKEHJ_00510) or (KGOJKEHJ_00235 and KGOJKEHJ_00238 and KGOJKEHJ_00460 and KGOJKEHJ_00509 and KGOJKEHJ_00510) | -
Beta alanyl beta alanine transport via ABC system  periplasm | ATP [cytosol] + Beta alanyl beta alanine [periplasm] + H2O [cytosol] → ADP [cytosol] + Beta alanyl beta alanine [cytosol] + H+ [cytosol] + Phosphate [cytosol] | several | - | (KGOJKEHJ_00235 and KGOJKEHJ_00238 and KGOJKEHJ_00509 and KGOJKEHJ_00510) or (KGOJKEHJ_00235 and KGOJKEHJ_00238 and KGOJKEHJ_00460 and KGOJKEHJ_00509 and KGOJKEHJ_00510) | -
Beta alanyl L glycine transport via ABC system  periplasm | ATP [cytosol] + Beta alanylL glycine [periplasm] + H2O [cytosol] → ADP [cytosol] + Beta alanylL glycine [cytosol] + H+ [cytosol] + Phosphate [cytosol] | several | - | (KGOJKEHJ_00235 and KGOJKEHJ_00238 and KGOJKEHJ_00509 and KGOJKEHJ_00510) or (KGOJKEHJ_00235 and KGOJKEHJ_00238 and KGOJKEHJ_00460 and KGOJKEHJ_00509 and KGOJKEHJ_00510) | -
Beta alanyl L leucine transport via ABC system  periplasm | ATP [cytosol] + Beta alanylL leucine [periplasm] + H2O [cytosol] → ADP [cytosol] + Beta alanylL leucine [cytosol] + H+ [cytosol] + Phosphate [cytosol] | several | - | (KGOJKEHJ_00235 and KGOJKEHJ_00238 and KGOJKEHJ_00509 and KGOJKEHJ_00510) or (KGOJKEHJ_00235 and KGOJKEHJ_00238 and KGOJKEHJ_00460 and KGOJKEHJ_00509 and KGOJKEHJ_00510) | -
Beta alanyl L alanine transport via ABC system  periplasm | ATP [cytosol] + Beta Alaninamide [periplasm] + H2O [cytosol] → ADP [cytosol] + Beta Alaninamide [cytosol] + H+ [cytosol] + Phosphate [cytosol] | several | - | (KGOJKEHJ_00235 and KGOJKEHJ_00238 and KGOJKEHJ_00509 and KGOJKEHJ_00510) or (KGOJKEHJ_00235 and KGOJKEHJ_00238 and KGOJKEHJ_00460 and KGOJKEHJ_00509 and KGOJKEHJ_00510) | -
Carnosine transport via ABC system  periplasm | ATP [cytosol] + L-Carnosine [periplasm] + H2O [cytosol] → ADP [cytosol] + L-Carnosine [cytosol] + H+ [cytosol] + Phosphate [cytosol] | several | - | (KGOJKEHJ_00235 and KGOJKEHJ_00238 and KGOJKEHJ_00509 and KGOJKEHJ_00510) or (KGOJKEHJ_00235 and KGOJKEHJ_00238 and KGOJKEHJ_00460 and KGOJKEHJ_00509 and KGOJKEHJ_00510) | -
Dimethyl sulfone transport via ABC system  periplasm | ATP [cytosol] + Dimethyl sulfone [periplasm] + H2O [cytosol] → ADP [cytosol] + Dimethyl sulfone [cytosol] + H+ [cytosol] + Phosphate [cytosol] | several | - | KGOJKEHJ_00081 and KGOJKEHJ_00735 | -
Phenylacetaldehyde transport via ABC system  periplasm | ATP [cytosol] + H2O [cytosol] + Phenylacetaldehyde [periplasm] → ADP [cytosol] + H+ [cytosol] + Phenylacetaldehyde [cytosol] + Phosphate [cytosol] | several | - | KGOJKEHJ_02099 | -
Phenyl ethylamine transport via ABC system  periplasm | ATP [cytosol] + H2O [cytosol] + Phenethylamine [periplasm] → ADP [cytosol] + H+ [cytosol] + Phenethylamine [cytosol] + Phosphate [cytosol] | several | - | KGOJKEHJ_02099 | -
Siroheme transport via ABC system  periplasm to cytosol | ATP [cytosol] + H2O [cytosol] + Siroheme [periplasm] → ADP [cytosol] + H+ [cytosol] + Phosphate [cytosol] + Siroheme [cytosol] | several | - | KGOJKEHJ_01461 and KGOJKEHJ_01462 and KGOJKEHJ_01463 and KGOJKEHJ_04705 | -
Urea transport via ABC system (periplasm) | ATP [cytosol] + H2O [cytosol] + Urea [periplasm] → ADP [cytosol] + H+ [cytosol] + Phosphate [cytosol] + Urea [cytosol] | several | - | KGOJKEHJ_02614 or (KGOJKEHJ_02481 and KGOJKEHJ_02482 and KGOJKEHJ_02483 and KGOJKEHJ_02484 and KGOJKEHJ_02485) | -

Subsystem: Transport, ABC system